Leucine Biosynthesis (SMP0644311)

Organism: Fusobacterium russii ATCC 25533
Category: Metabolite Pathway / Metabolic
Propagated by homology from SMP0000831

Summary:
Leucine biosynthesis involves a five-step conversion process starting with the valine precursor 2-keto-isovalerate interacting with acetyl-CoA and water through a 2-isopropylmalate synthase resulting in Coenzyme A, hydrogen Ion and 2-isopropylmalic acid. The latter compound reacts with isopropylmalate isomerase which dehydrates the compound resulting in a Isopropylmaleate. This compound reacts with water through a isopropylmalate isomerase resulting in 3-isopropylmalate. This compound interacts with a NAD-driven D-malate / 3-isopropylmalate dehydrogenase results in 2-isopropyl-3-oxosuccinate. This compound interacts spontaneously with hydrogen resulting in the release of carbon dioxide and ketoleucine. Ketoleucine interacts in a reversible reaction with L-glutamic acid through a branched-chain amino-acid aminotransferase resulting in Oxoglutaric acid and L-leucine. L-leucine can then be exported outside the cytoplasm through a transporter: L-amino acid efflux transporter. In the final step, ketoleucine can be catalyzed to form L-leucine by branched-chain amino-acid aminotransferase (IlvE) and tyrosine aminotransferase (TryB). L-Glutamic acid can also be transformed into oxoglutaric acid by these two enzymes. Tyrosine aminotransferase can be suppressed by lecuine, and inhibited by 2-keto-isovarlerate and its end product, tyrosine. 2-ketoisocaproate can not be introduced if 2-keto-isovarlerate inhibit TyrB and IlvE is absent.